Glycolysis / Gluconeogenesis in Bacteroides stercoris
Subsystem of 46506.2062 (emmamglass/PATHGENN), a genome-scale metabolic model of Bacteroides stercoris. It holds 24 reactions and 41 genes.
The model file names no subsystems; reactions are grouped by the subsystem or pathway that their identifiers have in BiGG, VMH, KEGG or MetaCyc, so a group may be only a fragment of its pathway.
The model names genes by KEGG entries, such as bhl:Bache_0969. These are probably homologs, not this organism's own genes.

1. Alpha-D-Glucose-1-Phosphate Phosphohydrolase (rxn15095_c), EC 3.1.3.10
   H2O + Glucose-1-phosphate → Phosphate + ALPHA-D-GLUCOSE  (cytosol)
   Genes: bhl:Bache_0969

2. ATP:alpha-D-glucose 6-phosphotransferase (rxn38359_c), EC 2.7.1.1, 2.7.1.2
   ATP + ALPHA-D-GLUCOSE ⇌ ADP + H+ + 6-O-phosphonato-alpha-D-glucopyranose  (cytosol)
   Genes: pdi:BDI_3292 or bis:DXK01_002035 or boa:Bovatus_04860 or ocn:CUC15_11235 or myl:C3E77_01360 or bhl:Bache_0065

3. RXN-6182 (rxn38399_c), EC 5.3.1.9
   6-O-phosphonato-alpha-D-glucopyranose ⇌ 6-O-phosphonato-beta-D-fructofuranose  (cytosol)
   Genes: pgo:FSB84_00590 or bun:Bun01g_37960 or pgo:FSB84_00605

4. 6-phosphofructokinase (rxn38004_c), EC 2.7.1.11
   ATP + 6-O-phosphonato-beta-D-fructofuranose ⇌ ADP + H+ + 1,6-di-O-phosphonato-beta-D-fructofuranose  (cytosol)
   Genes: bcel:BcellWH2_02479 or bun:Bun01g_37660

5. D-fructose 1,6-diphosphatase (rxn30665_c), EC 3.1.3.11
   H2O + 1,6-di-O-phosphonato-beta-D-fructofuranose ⇌ Phosphate + 6-O-phosphonato-beta-D-fructofuranose  (cytosol)
   Genes: bun:Bun01g_23310

6. 1,6-Diphosphofructose aldolase (rxn38097_c), EC 4.1.2.13
   1,6-di-O-phosphonato-beta-D-fructofuranose ⇌ Glycerone-phosphate + Glyceraldehyde3-phosphate  (cytosol)
   Genes: bun:Bun01g_20850

7. Triosephosphate Isomerase (rxn33035_c), EC 5.3.1.1
   Glyceraldehyde3-phosphate ⇌ Glycerone-phosphate  (cytosol)
   Genes: bfr:BF3956 or peo:AS203_08950

8. 3-phosphoglyceraldehyde dehydrogenase (rxn38113_c), EC 1.2.1.12, 1.2.1.59
   NAD + Phosphate + Glyceraldehyde3-phosphate ⇌ 1,3-Bisphospho-D-glycerate + NADH + H+  (cytosol)
   Genes: bun:Bun01g_17220

9. 3-PGK (rxn38257_c), EC 2.7.2.3
   ATP + 3-Phosphoglycerate ⇌ ADP + 1,3-Bisphospho-D-glycerate  (cytosol)
   Genes: bun:Bun01g_19380

10. 2-Phospho-D-glycerate 2,3-phosphomutase (rxn35234_c), EC 5.4.2.1, 5.4.2.11, 5.4.2.12
   3-Phosphoglycerate ⇌ 2-Phospho-D-glycerate  (cytosol)
   Genes: bhl:Bache_1165 or bun:Bun01g_04580

11. 14-3-2-protein (rxn37953_c), EC 4.2.1.11
   2-Phospho-D-glycerate ⇌ H2O + Phosphoenolpyruvate  (cytosol)
   Genes: bun:Bun01g_20720

12. ATP:pyruvate 2-O-phosphotransferase (rxn35242_c), EC 2.7.1.40
   ADP + Phosphoenolpyruvate + H+ ⇌ ATP + Pyruvate  (cytosol)
   Genes: bun:Bun01g_05600

13. pyruvate synthase (rxn35453_c), EC 1.2.7.-, 1.2.7.1
   CoA + Pyruvate + 2 Oxidizedferredoxin ⇌ CO2 + Acetyl-CoA + 2 Reducedferredoxin + H+  (cytosol)
   Genes: bhl:Bache_2873 or bun:Bun01g_05370 or bun:Bun01g_05360 or mthm:FZP57_01285 or bun:Bun01g_18230 or bun:Bun01g_21700 or tsh:Tsac_2162

14. Acetate--Coa Ligase (Adp-Forming) (rxn31758_c), EC 6.2.1.13
   ATP + CoA + Acetate ⇌ ADP + Phosphate + Acetyl-CoA  (cytosol)
   Genes: ppac:PAP_05270

15. pyruvate dehydrogenase E1 component alpha subunit (rxn31361_c), EC 1.2.4.1, 2.2.1.6, 4.1.1.1
   Pyruvate + TPP + H+ → CO2 + 2-Hydroxyethyl-ThPP  (cytosol)
   Genes: bhl:Bache_3322 or bhl:Bache_3321

16. ATP:oxaloacetate carboxy-lyase (transphosphorylating) (rxn35519_c), EC 4.1.1.49
   ATP + Oxaloacetate ⇌ ADP + CO2 + Phosphoenolpyruvate  (cytosol)
   Genes: bun:Bun01g_05450

17. Enzyme N6-(Dihydrolipoyl)Lysine:Nad+ Oxidoreductase; Dihydrolipoyl Dehydrogenase (rxn31329_c), EC 1.8.1.4
   Dihydrolipoamide-E + NAD ⇌ Enzyme N6-(lipoyl)lysine + NADH + H+  (cytosol)
   Genes: bhl:Bache_0734

18. Acetyl-Coa Synthetase (rxn30338_c), EC 6.2.1.1
   ATP + CoA + Acetate → PPi + AMP + Acetyl-CoA + H+  (cytosol)
   Genes: bis:DXK01_002185 or rch:RUM_09930

19. ALCOHOL-DEHYDROG-RXN (rxn38034_c), EC 1.1.1.1, 1.1.1.71
   Ethanol + NAD ⇌ NADH + H+ + Acetaldehyde  (cytosol)
   Genes: bfr:BF1290 or sgp:SpiGrapes_1558

20. Phosphoglucomutase (rxn33867_c), EC 5.4.2.2, 5.4.2.5
   Glucose-1-phosphate ⇌ D-glucose-6-phosphate  (cytosol)
   Genes: salx:SALLE_v1c03860 or bis:DXK01_014640

21. Glucose-6-Phosphate Isomerase (rxn34220_c), EC 5.1.3.15, 5.3.1.9
   D-glucose-6-phosphate ⇌ beta-D-Glucose 6-phosphate  (cytosol)
   Genes: pgo:FSB84_00590 or bun:Bun01g_37960 or pgo:FSB84_00605

22. Glucose-6-Phosphate Isomerase (rxn33486_c), EC 5.3.1.9
   beta-D-Glucose 6-phosphate ⇌ D-fructose-6-phosphate  (cytosol)
   Genes: pgo:FSB84_00590 or bun:Bun01g_37960 or pgo:FSB84_00605

23. Glucokinase (rxn33404_c), EC 2.7.1.1, 2.7.1.2
   ATP + beta-D-Glucose ⇌ ADP + H+ + beta-D-Glucose 6-phosphate  (cytosol)
   Genes: pdi:BDI_3292 or bis:DXK01_002035 or boa:Bovatus_04860 or ocn:CUC15_11235 or myl:C3E77_01360 or bhl:Bache_0065

24. Aldose 1-epimerase (rxn34185_c), EC 5.1.3.3
   D-Glucose ⇌ beta-D-Glucose  (cytosol)
   Genes: bun:Bun01g_21840